Glyoxylate and dicarboxylate metabolism in an organism or community that the file does not name
Subsystem of SRR9222184.asm1 (Gibbons-Lab/2021_microbiome_course_data), a genome-scale metabolic model of an organism or community that the file does not name. It holds 5 reactions and 6 genes.
The model file names no subsystems; reactions are grouped by the subsystem or pathway that their identifiers have in BiGG, VMH, KEGG or MetaCyc, so a group may be only a fragment of its pathway.

1. 2-dehydro-3-deoxy-phosphogluconate aldolase, EC 4.1.3.16, 4.1.3.42
   4 Hydroxy 2 oxoglutarate <=> Glyoxylate + Pyruvate  (cytosol)
   Genes: k79_61_29

2. Glyoxylate oxidase
   Glyoxylate + H2O + NAD+ => 2 H+ + NADH + Oxalate  (cytosol)
   Genes: k79_100_27 or k79_38_132

3. Serine-glyoxilate aminotransferase, EC 2.6.1.45
   Glyoxylate + L-Serine <=> Glycine + Hydroxypyruvate  (cytosol)
   Genes: k79_29_85

4. Glycine oxidase, EC 1.4.3.19, 1.4.3.3
   Glycine + H2O + O2 => Glyoxylate + Hydrogen peroxide + Ammonium  (cytosol)
   Genes: k79_16_15

5. Tartronate semialdehyde reductase (NADP)
   2-Hydroxy-3-oxopropanoate + H+ + NADPH => (R)-Glycerate + NADP+  (cytosol)
   Genes: k79_101_26

Genes: k79_61_29, k79_100_27, k79_38_132, k79_16_15, k79_29_85, k79_101_26